Fatty acid elongation in Xanthomonas sacchari
Subsystem of KBase model GCF_000815185.1, a genome-scale metabolic model of Xanthomonas sacchari. It holds 17 reactions and 10 genes.
The model file names no subsystems; reactions are grouped by the subsystem or pathway that their identifiers have in BiGG, VMH, KEGG or MetaCyc, so a group may be only a fragment of its pathway.

1. (S)-3-Hydroxyhexadecanoyl-CoA:NAD+ oxidoreductase (rxn03239_c0), EC 1.1.1.211, 1.1.1.35
   NAD + (S)-3-Hydroxyhexadecanoyl-CoA ⇌ NADH + H+ + 3-Oxopalmitoyl-CoA  (cytosol)
   Genes: SB85_RS02860 and SB85_RS01345 and SB85_RS06585 and SB85_RS12400

2. myristoyl-CoA:acetylCoA C-myristoyltransferase (rxn02804_c0), EC 2.3.1.155, 2.3.1.16
   Acetyl-CoA + Myristoyl-CoA ⇌ CoA + 3-Oxopalmitoyl-CoA  (cytosol)
   Genes: SB85_RS06435 and SB85_RS13635 and SB85_RS02865

3. Hexanoyl-CoA:acetyl-CoA C-acyltransferase (rxn03248_c0), EC 2.3.1.16
   Acetyl-CoA + Hexanoyl-CoA ⇌ CoA + 3-Oxooctanoyl-CoA  (cytosol)
   Genes: SB85_RS06435 and SB85_RS13635 and SB85_RS02865

4. (S)-Hydroxyoctanoyl-CoA:NAD+ oxidoreductase (rxn03246_c0), EC 1.1.1.211, 1.1.1.35
   NAD + (S)-Hydroxyoctanoyl-CoA ⇌ NADH + H+ + 3-Oxooctanoyl-CoA  (cytosol)
   Genes: SB85_RS02860 and SB85_RS01345 and SB85_RS06585 and SB85_RS12400

5. (S)-Hydroxydecanoyl-CoA hydro-lyase (rxn03245_c0), EC 4.2.1.17, 4.2.1.74
   (S)-Hydroxydecanoyl-CoA ⇌ H2O + (2E)-Decenoyl-CoA  (cytosol)
   Genes: SB85_RS02860 and SB85_RS06960 and SB85_RS04820 and SB85_RS06585

6. (S)-3-Hydroxydodecanoyl-CoA hydro-lyase (rxn02911_c0), EC 4.2.1.17, 4.2.1.74
   (S)-3-Hydroxydodecanoyl-CoA ⇌ H2O + (2E)-Dodecenoyl-CoA  (cytosol)
   Genes: SB85_RS02860 and SB85_RS06960 and SB85_RS04820 and SB85_RS06585

7. (S)-3-Hydroxytetradecanoyl-CoA:NAD+ oxidoreductase (rxn06777_c0), EC 1.1.1.211, 1.1.1.35
   NAD + (S)-3-Hydroxytetradecanoyl-CoA ⇌ NADH + H+ + 3-Oxotetradecanoyl-CoA  (cytosol)
   Genes: SB85_RS02860 and SB85_RS01345 and SB85_RS06585 and SB85_RS12400

8. Lauroyl-CoA:acetyl-CoA C-acyltransferase (rxn06510_c0), EC 2.3.1.16
   Acetyl-CoA + Lauroyl-CoA ⇌ CoA + 3-Oxotetradecanoyl-CoA  (cytosol)
   Genes: SB85_RS06435 and SB85_RS13635 and SB85_RS02865

9. (S)-3-Hydroxyhexadecanoyl-CoA hydro-lyase (rxn03240_c0), EC 4.2.1.17, 4.2.1.74
   (S)-3-Hydroxyhexadecanoyl-CoA ⇌ H2O + (2E)-Hexadecenoyl-CoA  (cytosol)
   Genes: SB85_RS02860 and SB85_RS06960 and SB85_RS04820 and SB85_RS06585

10. (S)-Hydroxydecanoyl-CoA:NAD+ oxidoreductase (rxn03244_c0), EC 1.1.1.211, 1.1.1.35
   NAD + (S)-Hydroxydecanoyl-CoA ⇌ NADH + H+ + 3-Oxodecanoyl-CoA  (cytosol)
   Genes: SB85_RS12400 and SB85_RS01345 and SB85_RS02860 and SB85_RS06585

11. Octanoyl-CoA:acetyl-CoA C-acyltransferase (rxn02680_c0), EC 2.3.1.16
   Acetyl-CoA + Octanoyl-CoA ⇌ CoA + 3-Oxodecanoyl-CoA  (cytosol)
   Genes: SB85_RS06435 and SB85_RS13635 and SB85_RS02865

12. (S)-Hydroxyoctanoyl-CoA hydro-lyase (rxn03247_c0), EC 4.2.1.17, 4.2.1.74
   (S)-Hydroxyoctanoyl-CoA ⇌ H2O + (2E)-Octenoyl-CoA  (cytosol)
   Genes: SB85_RS02860 and SB85_RS06960 and SB85_RS04820 and SB85_RS06585

13. Decanoyl-CoA:acetyl-CoA C-acyltransferase (rxn03243_c0), EC 2.3.1.16
   Acetyl-CoA + Decanoyl-CoA ⇌ CoA + 3-Oxododecanoyl-CoA  (cytosol)
   Genes: SB85_RS06435 and SB85_RS13635 and SB85_RS02865

14. (S)-3-Hydroxydodecanoyl-CoA:NAD+ oxidoreductase (rxn03242_c0), EC 1.1.1.211, 1.1.1.35
   NAD + (S)-3-Hydroxydodecanoyl-CoA ⇌ NADH + H+ + 3-Oxododecanoyl-CoA  (cytosol)
   Genes: SB85_RS02860 and SB85_RS01345 and SB85_RS06585 and SB85_RS12400

15. (S)-Hydroxyhexanoyl-CoA:NAD+ oxidoreductase (rxn03249_c0), EC 1.1.1.211, 1.1.1.35
   NAD + (S)-Hydroxyhexanoyl-CoA ⇌ NADH + H+ + 3-Oxohexanoyl-CoA  (cytosol)
   Genes: SB85_RS12400 and SB85_RS01345 and SB85_RS02860 and SB85_RS06585

16. butanoyl-CoA:acetyl-CoA C-butanoyltransferase (rxn00874_c0), EC 2.3.1.16, 2.3.1.9
   Acetyl-CoA + Butyryl-CoA ⇌ CoA + 3-Oxohexanoyl-CoA  (cytosol)
   Genes: (SB85_RS06435 and SB85_RS13635 and SB85_RS02865) or (SB85_RS06435 and SB85_RS13635 and SB85_RS02865 and SB85_RS14040)

17. (S)-3-Hydroxytetradecanoyl-CoA hydro-lyase (rxn03241_c0), EC 4.2.1.17, 4.2.1.74
   (S)-3-Hydroxytetradecanoyl-CoA ⇌ H2O + (2E)-Tetradecenoyl-CoA  (cytosol)
   Genes: SB85_RS02860 and SB85_RS04820 and SB85_RS06960 and SB85_RS06585

Genes: SB85_RS02860, SB85_RS01345, SB85_RS06585, SB85_RS12400, SB85_RS06435, SB85_RS13635, SB85_RS02865, SB85_RS06960, SB85_RS04820, SB85_RS14040